One subsystem of Phenylobacterium-zucineum (paromita98/RECONSTRUCTION-OF-GENOME-SCALE-METABOLIC-MODEL), a genome-scale metabolic model of Phenylobacterium zucineum: 7 reactions and 4 genes.

reaction | equation | compartment | EC | gene rule | PMID
ATP:L-aspartate 4-phosphotransferase | ATP + L-Aspartate <-> ADP + 4-Phospho-L-aspartate | cytosol | 2.7.2.4 | NC_011144_1_929450_928230 | -
L-Aspartate-4-semialdehyde:NADP+ oxidoreductase (phosphorylating) | Phosphate + NADP + L-Aspartate4-semialdehyde <-> H+ + NADPH + 4-Phospho-L-aspartate | cytosol | 1.2.1.11 | NC_011144_1_93136_92144 | -
L-Homoserine:NAD+ oxidoreductase | H+ + NADH + L-Aspartate4-semialdehyde -> NAD + L-Homoserine | cytosol | 1.1.1.3 | - | -
ATP:L-homoserine O-phosphotransferase | ATP + L-Homoserine -> H+ + ADP + O-Phospho-L-homoserine | cytosol | 2.7.1.39 | NC_011144_1_3302751_3301783 | -
O-phospho-L-homoserine phosphate-lyase (adding water;L-threonine-forming) | H2O + O-Phospho-L-homoserine <-> Phosphate + L-Threonine | cytosol | 4.2.3.1 | NC_011144_1_580431_581798 | -
L-Homoserine:NADP+ oxidoreductase | H+ + NADPH + L-Aspartate4-semialdehyde -> NADP + L-Homoserine | cytosol | 1.1.1.3 | - | -
O-Phospho-4-hydroxy-L-threonine phospho-lyase (adding water) | H2O + 4-(Phosphonooxy)-threonine <-> Phosphate + 4-Hydroxy-L-threonine | cytosol | 4.2.3.1 | NC_011144_1_580431_581798 | -

Subsystem: THRBIOSYN-GS